One subsystem of EMBL GEMs Fructobacillus pseudoficulneus DSM 15468, a genome-scale metabolic model of Fructobacillus pseudoficulneus DSM 15468: 5 reactions and 4 genes.
The model file names no subsystems; reactions are grouped by the subsystem or pathway that their identifiers have in BiGG, VMH, KEGG or MetaCyc, so a group may be only a fragment of its pathway.

1. Alanyl aminopeptidase (cys-gly), EC 3.4.13.18
   Cys-Gly + H2O => L-Cysteine + Glycine  (cytosol)
   Genes: WP_059376340.1

2. Cysteine synthase  Thiosulfate, EC 2.5.1.47, 2.5.1.49, 4.2.99.8
   O-Acetyl-L-serine + Reduced thioredoxin + Thiosulfate <=> Acetate + L-Cysteine + H+ + Sulfite + Oxidized thioredoxin  (cytosol)

3. Sulfate adenyltransferase, EC 2.7.7.4
   ATP + GTP + H2O + Sulfate => Adenosine 5'-phosphosulfate + GDP + Phosphate + Diphosphate  (cytosol)
   Genes: WP_059375723.1

4. Serine O-acetyltransferase, EC 2.3.1.30
   Acetyl-CoA + L-Serine <=> O-Acetyl-L-serine + Coenzyme A  (cytosol)
   Genes: WP_059375075.1

5. O-acetyl-L-serine sulfhydrylase, EC 2.5.1.47
   O-Acetyl-L-serine + Thiosulfate => Acetate + S-Sulfo-L-cysteine  (cytosol)
   Genes: WP_059378097.1

Genes: WP_059376340.1, WP_059375723.1, WP_059375075.1, WP_059378097.1

Subsystem: Cysteine Metabolism